Organism: Saccharomyces cerevisiae
Category: Metabolic

## Summary
The biosynthesis of cardiolipin (CL) begins in the endoplasmic reticulum. Glycerone phosphate interacts with an NADPH resulting in the release of NADP and glycerol 3-phosphate. Glycerol 3-phosphate reacts with glycerol-3-phosphate O-acyltransferase resulting in the release of 1-acyl-sn-glycerol 3-phosphate (lysophosphatidic acid or LysoPA). The resulting compound reacts with an acyl-CoA via lysophosphatidate acyltransferase, resulting in the release of a phosphatidic acid (PA or 1,2-diacyl-sn-glycerol 3-phosphate). Phosphatidic acid is transported to the mitochondrial outer membrane. Once in, it gets transported into the mitochondrial inner membrane. The phosphatidic acid reacts with cytidine triphosphate through a phosphatidate cytidyltransferase resulting in the release of a CDP-diacylglycerol (CDP-DG). The resulting compound reacts with a glycerol 3-phosphate through a CDP-diacylglycerol-glycerol-3-phosphate 3-phosphatidyltransferase resulting in the release of cytidine monophosphate and phosphatidylglycerophosphate (PGP). PGP reacts with phosphatidylglycerophosphatase GEP4 resulting in the release of phosphatidylglycerol (PG). PG reacts with a CDP-DG through a cardiolipin synthase resulting in the release of CL and cytidine monophosphate. Cardiolipin remodelling begins with the removal of an acyl chain to form 1-monolysocardiolipin (1-MLCL) via the lipase Cld1p. This is followed by the enzyme Taz1p transferring an acyl chain from a phospholipid (e.g. phosphatidylcholine) to reform cardiolipin.

## Reactions and transport
1. Hydrogen Ion + Glycerone phosphate + NADPH => NADP + Glycerol 3-phosphate
2. (2E)-Hexadecenoyl-CoA + Glycerol 3-phosphate => Coenzyme A + 1-palmitoylglycerol 3-phosphate; catalyst: Glycerol-3-phosphate O-acyltransferase (GPT2, SCT1)
3. Palmityl-CoA + 1-palmitoylglycerol 3-phosphate => Coenzyme A + PA(12:0/14:1(11Z)); catalyst: oleoyl-CoA: lysophosphatidate acyltransferase (LOA1, ALE1, TGL4, SLC1, TGL5)
4. Transport: PA(12:0/14:1(11Z)) [Endoplasmic Reticulum] => PA(12:0/14:1(11Z)) [Mitochondrial Outer Membrane]; transporter: ERMES COMPLEX (MMM1, MDM12, MDM10, MDM34)
5. Transport: PA(12:0/14:1(11Z)) [Mitochondrial Outer Membrane] => PA(12:0/14:1(11Z)) [Inner Membrane]; transporter: Ups1/Mdm35p heterodimer (UPS1, MDM35)
6. PA(12:0/14:1(11Z)) + Cytidine triphosphate + Hydrogen Ion => CDP-DG(12:0/14:1(11Z)) + Pyrophosphate; catalyst: Phosphatidate cytidylyltransferase (CDS1, TAM41); EC 2.7.7.41
7. CDP-DG(12:0/14:1(11Z)) + Glycerol 3-phosphate => Cytidine monophosphate + PGP(16:0/16:0) + Hydrogen Ion; catalyst: CDP-diacylglycerol--glycerol-3-phosphate 3-phosphatidyltransferase (PGS1); EC 2.7.8.5
8. Water + PGP(16:0/16:0) => PG(16:0/16:0) + Phosphate; catalyst: Phosphatidylglycerophosphatase GEP4, mitochondrial (GEP4); EC 3.1.3.27
9. PG(16:0/16:0) + CDP-DG(16:1(9Z)/26:0) => Cytidine monophosphate + CL(12:0/14:1(11Z)/16:1(9Z)/26:0) + Hydrogen Ion; catalyst: Cardiolipin synthase (CMP-forming) (CRD1); EC 2.7.8.41
10. CL(12:0/14:1(11Z)/16:1(9Z)/26:0) => CL(12:0/14:1(11Z)/16:1(9Z)/26:0) (the change is not specified)
11. CL(12:0/14:1(11Z)/16:1(9Z)/26:0) => 1-MLCL(0:0/16:0/16:0/16:0); catalyst: lipase Cldp1 (CENPK1137D_3078)
12. 1-MLCL(0:0/16:0/16:0/16:0) => 2-MLCL(16:0/16:0/16:0/0:0)
13. 2-MLCL(16:0/16:0/16:0/0:0) => 2-MLCL(16:0/16:0/16:0/0:0) (the change is not specified)
14. 2-MLCL(16:0/16:0/16:0/0:0) => CL(12:0/14:1(11Z)/16:1(9Z)/26:0); catalyst: transacylase Taz1p (CENPK1137D_1833)

## Proteins
Glycerol-3-phosphate O-acyltransferase 2 (GPT2, P36148); Glycerol-3-phosphate O-acyltransferase 1 (SCT1, P32784); acyl-CoA:lyso-phospholipid acyltransferase (ALE1, Q08548); Probable 1-acyl-sn-glycerol-3-phosphate acyltransferase (SLC1, P33333); Lipase 4 (TGL4, P36165); Lysophosphatidic acid:oleoyl-CoA acyltransferase 1 (LOA1, Q06508); Lipase 5 (TGL5, Q12043); CDP-diacylglycerol--glycerol-3-phosphate 3-phosphatidyltransferase (PGS1, P25578); Phosphatidate cytidylyltransferase, mitochondrial (TAM41, P53230); Phosphatidylglycerophosphatase GEP4, mitochondrial (GEP4, P38812); Protein UPS1, mitochondrial (UPS1, Q05776); Mitochondrial distribution and morphology protein 34 (MDM34, P53083); Phosphatidate cytidylyltransferase (CDS1, P38221); Mitochondrial distribution and morphology protein 35 (MDM35, O60200); Maintenance of mitochondrial morphology protein 1 (MMM1, P41800); Mitochondrial distribution and morphology protein 10 (MDM10, P18409); Mitochondrial distribution and morphology protein 12 (MDM12, Q92328); Cardiolipin synthase (CMP-forming) (CRD1, Q07560); lipase Cldp1 (CENPK1137D_3078, N1P9W4); transacylase Taz1p (CENPK1137D_1833, N1NWI7)

## Metabolites
(2E)-Hexadecenoyl-CoA; 1-MLCL(0:0/16:0/16:0/16:0); 1-palmitoylglycerol 3-phosphate; 2-MLCL(16:0/16:0/16:0/0:0); CDP-DG(12:0/14:1(11Z)); CDP-DG(16:1(9Z)/26:0); CL(12:0/14:1(11Z)/16:1(9Z)/26:0); Coenzyme A; Cytidine monophosphate; Cytidine triphosphate; Glycerol 3-phosphate; Glycerone phosphate; Hydrogen Ion; NADP; NADPH; PA(12:0/14:1(11Z)); PG(16:0/16:0); PGP(16:0/16:0); Palmityl-CoA; Phosphate; Pyrophosphate; Water

Pathway: Cardiolipin Biosynthesis CL(12:0/14:1(11Z)/16:1(9Z)/26:0) (SMP0005669, PW006467)